One subsystem of Bacteroides_ovatus_MODEL (pavan-kumar-s/community_modelling), a genome-scale metabolic model of Bacteroides ovatus: 6 reactions and 2 genes.
The model file names no subsystems; reactions are grouped by the subsystem or pathway that their identifiers have in BiGG, VMH, KEGG or MetaCyc, so a group may be only a fragment of its pathway.

reaction | equation | compartment | EC | gene rule | PMID
Inorganic phosphate transporter | Phosphate [cytosol] + H+ [cytosol] => Phosphate [extracellular space] + H+ [extracellular space] | several | 2.A.20.-.- | Bacteroides_ovatus.CDS.1839 and Bacteroides_ovatus.CDS.4209 | -
ARGt2 | L-Arginine [extracellular space] + H+ [extracellular space] <=> H+ [cytosol] + L-Arginine [cytosol] | several | - | - | -
glycine transport in/out via proton symport | H+ [extracellular space] + Glycine [extracellular space] <=> Glycine [cytosol] + H+ [cytosol] | several | 2.A.3.1.- | - | -
PHEt6 | H+ [extracellular space] + L-Phenylalanine [extracellular space] <=> H+ [cytosol] + L-Phenylalanine [cytosol] | several | 2.A.3.1.- | - | -
L-valine transport in via proton symport | L-Valine [extracellular space] + H+ [extracellular space] <=> L-Valine [cytosol] + H+ [cytosol] | several | - | - | -
HISt2 | L-Histidine [extracellular space] + H+ [extracellular space] <=> L-Histidine [cytosol] + H+ [cytosol] | several | - | - | -

Subsystem: Transport, Mitochondrial